One subsystem of agita_genomic (mishakula-group/Dechloromonas_agitata_GSM), a genome-scale metabolic model of an organism or community that the file does not name: 39 reactions and 10 genes.

1. ATP:D-glucose 6-phosphotransferase, EC 2.7.1.1, 2.7.1.2
   D-Glucose-c0 + ATP-c0 → H+-c0 + ADP-c0 + D-glucose-6-phosphate-c0  (cytosol)
   Genes: NZ_KI912532_1_1518176_1517277

2. D-glucose-6-phosphate aldose-ketose-isomerase, EC 5.3.1.9
   D-glucose-6-phosphate-c0 ⇌ D-fructose-6-phosphate  (cytosol)
   Genes: NZ_KI912532_1_1506005_1504437

3. beta-D-Glucose 6-phosphate ketol-isomerase, EC 5.3.1.9
   beta-D-Glucose 6-phosphate-c0 ⇌ D-fructose-6-phosphate  (cytosol)
   Genes: NZ_KI912532_1_1506005_1504437

4. alpha-D-Glucose 6-phosphate ketol-isomerase, EC 5.3.1.9
   D-glucose-6-phosphate-c0 ⇌ beta-D-Glucose 6-phosphate-c0  (cytosol)
   Genes: NZ_KI912532_1_1506005_1504437

5. ITP:D-glucose 6-phosphotransferase, EC 2.7.1.1, 2.7.1.2
   D-Glucose-c0 + ITP-c0 → H+-c0 + D-glucose-6-phosphate-c0 + IDP-c0  (cytosol)
   Genes: NZ_KI912532_1_1518176_1517277

6. ATP:D-fructose 6-phosphotransferase, EC 2.7.1.4
   ATP-c0 + D-Fructose-c0 → H+-c0 + ADP-c0 + D-fructose-6-phosphate  (cytosol)
   Genes: NZ_KI912532_1_1518176_1517277 or NZ_KI912532_1_839601_840488

7. ITP:D-fructose 6-phosphotransferase, EC 2.7.1.1, 2.7.1.2
   ITP-c0 + D-Fructose-c0 → H+-c0 + IDP-c0 + D-fructose-6-phosphate  (cytosol)
   Genes: NZ_KI912532_1_1518176_1517277

8. dATP:D-glucose 6-phosphotransferase, EC 2.7.1.1, 2.7.1.2
   D-Glucose-c0 + dATP-c0 → H+-c0 + D-glucose-6-phosphate-c0 + dADP-c0  (cytosol)
   Genes: NZ_KI912532_1_1518176_1517277

9. dATP:D-fructose 6-phosphotransferase, EC 2.7.1.1, 2.7.1.2
   D-Fructose-c0 + dATP-c0 → H+-c0 + D-fructose-6-phosphate + dADP-c0  (cytosol)
   Genes: NZ_KI912532_1_1518176_1517277

10. ATP:D-mannose 6-phosphotransferase, EC 2.7.1.7
   ATP-c0 + D-Mannose-c0 → H+-c0 + ADP-c0 + D-mannose-6-phosphate-c0  (cytosol)
   Genes: NZ_KI912532_1_1518176_1517277 or NZ_KI912532_1_839601_840488

11. ITP:D-mannose 6-phosphotransferase, EC 2.7.1.1, 2.7.1.2
   ITP-c0 + D-Mannose-c0 → H+-c0 + IDP-c0 + D-mannose-6-phosphate-c0  (cytosol)
   Genes: NZ_KI912532_1_1518176_1517277

12. dATP:D-mannose 6-phosphotransferase, EC 2.7.1.1, 2.7.1.2
   dATP-c0 + D-Mannose-c0 → H+-c0 + D-mannose-6-phosphate-c0 + dADP-c0  (cytosol)
   Genes: NZ_KI912532_1_1518176_1517277

13. ATP:beta-D-glucose 6-phosphotransferase, EC 2.7.1.1, 2.7.1.2
   ATP-c0 + beta-D-Glucose → H+-c0 + ADP-c0 + beta-D-Glucose 6-phosphate-c0  (cytosol)
   Genes: NZ_KI912532_1_1518176_1517277

14. ATP:D-glucosamine 6-phosphotransferase, EC 2.7.1.1, 2.7.1.2
   ATP-c0 + GLUM-c0 → H+-c0 + ADP-c0 + D-Glucosamine phosphate-c0  (cytosol)
   Genes: NZ_KI912532_1_1518176_1517277

15. acetyl-CoA:D-glucosamine-6-phosphate N-acetyltransferase, EC 2.3.1.4
   Acetyl-CoA-c0 + D-Glucosamine phosphate-c0 → H+-c0 + CoA-c0 + N-Acetyl-D-glucosamine 6-phosphate-c0  (cytosol)
   Genes: NZ_KI912532_1_1570088_1568517 or NZ_KI912532_1_1957739_1959232 or NZ_KI912532_1_2322410_2323882 or NZ_KI912532_1_779562_778081

16. N-Acetyl-D-glucosamine 1-phosphate 1,6-phosphomutase, EC 5.4.2.3, 2.7.5.2
   N-Acetyl-D-glucosamine 6-phosphate-c0 ⇌ N-Acetyl-D-glucosamine1-phosphate-c0  (cytosol)
   Genes: NZ_KI912532_1_25316_23973

17. UTP:N-acetyl-alpha-D-glucosamine-1-phosphate uridylyltransferase, EC 2.7.7.23
   UTP-c0 + N-Acetyl-D-glucosamine1-phosphate-c0 ⇌ PPi-c0 + UDP-N-acetylglucosamine-c0  (cytosol)
   Genes: NZ_KI912532_1_626205_624850

18. UDP-N-acetyl-D-glucosamine 4-epimerase, EC 5.1.3.7
   UDP-N-acetylglucosamine-c0 ⇌ UDP-N-acetyl-D-galactosamine-c0  (cytosol)
   Genes: NZ_KI912532_1_1341163_1342161

19. ITP:D-glucosamine 6-phosphotransferase, EC 2.7.1.1, 2.7.1.2
   ITP-c0 + GLUM-c0 → H+-c0 + IDP-c0 + D-Glucosamine phosphate-c0  (cytosol)
   Genes: NZ_KI912532_1_1518176_1517277

20. dATP:D-glucosamine 6-phosphotransferase, EC 2.7.1.1, 2.7.1.2
   dATP-c0 + GLUM-c0 → H+-c0 + D-Glucosamine phosphate-c0 + dADP-c0  (cytosol)
   Genes: NZ_KI912532_1_1518176_1517277

21. ITP:D-glucose 6-phosphotransferase, EC 2.7.1.1, 2.7.1.2
   ITP-c0 + alpha-D-Glucose-c0 → H+-c0 + IDP-c0 + alpha-D-Glucose 6-phosphate-c0  (cytosol)
   Genes: NZ_KI912532_1_1518176_1517277

22. alpha-D-Glucose 6-phosphate ketol-isomerase, EC 5.3.1.9
   alpha-D-Glucose 6-phosphate-c0 ⇌ beta-D-Fructose 6-phosphate-c0  (cytosol)
   Genes: NZ_KI912532_1_1506005_1504437

23. ITP:D-glucose 6-phosphotransferase, EC 2.7.1.1, 2.7.1.2
   ITP-c0 + beta-D-Glucose → H+-c0 + IDP-c0 + beta-D-Glucose 6-phosphate-c0  (cytosol)
   Genes: NZ_KI912532_1_1518176_1517277

24. ATP:D-fructose 6-phosphotransferase, EC 2.7.1.4
   ATP-c0 + D-Fructose-c0 → H+-c0 + ADP-c0 + beta-D-Fructose 6-phosphate-c0  (cytosol)
   Genes: NZ_KI912532_1_1518176_1517277 or NZ_KI912532_1_839601_840488

25. ITP:D-fructose 6-phosphotransferase, EC 2.7.1.1, 2.7.1.2
   ITP-c0 + D-Fructose-c0 → H+-c0 + IDP-c0 + beta-D-Fructose 6-phosphate-c0  (cytosol)
   Genes: NZ_KI912532_1_1518176_1517277

26. dATP:D-glucose 6-phosphotransferase, EC 2.7.1.1, 2.7.1.2
   dATP-c0 + alpha-D-Glucose-c0 → H+-c0 + dADP-c0 + alpha-D-Glucose 6-phosphate-c0  (cytosol)
   Genes: NZ_KI912532_1_1518176_1517277

27. dATP:D-glucose 6-phosphotransferase, EC 2.7.1.1, 2.7.1.2
   dATP-c0 + beta-D-Glucose → H+-c0 + dADP-c0 + beta-D-Glucose 6-phosphate-c0  (cytosol)
   Genes: NZ_KI912532_1_1518176_1517277

28. dATP:D-fructose 6-phosphotransferase, EC 2.7.1.1, 2.7.1.2
   D-Fructose-c0 + dATP-c0 → H+-c0 + dADP-c0 + beta-D-Fructose 6-phosphate-c0  (cytosol)
   Genes: NZ_KI912532_1_1518176_1517277

29. ATP:D-mannose 6-phosphotransferase, EC 2.7.1.1, 2.7.1.2
   ATP-c0 + ALPHA-D-MANNOSE → H+-c0 + ADP-c0 + D-mannose-6-phosphate-c0  (cytosol)
   Genes: NZ_KI912532_1_1518176_1517277

30. ATP:D-mannose 6-phosphotransferase, EC 2.7.1.1, 2.7.1.2
   ATP-c0 + beta-D-Mannose → H+-c0 + ADP-c0 + D-mannose-6-phosphate-c0  (cytosol)
   Genes: NZ_KI912532_1_1518176_1517277

31. ITP:D-mannose 6-phosphotransferase, EC 2.7.1.1, 2.7.1.2
   ITP-c0 + ALPHA-D-MANNOSE → H+-c0 + IDP-c0 + D-mannose-6-phosphate-c0  (cytosol)
   Genes: NZ_KI912532_1_1518176_1517277

32. ITP:D-mannose 6-phosphotransferase, EC 2.7.1.1, 2.7.1.2
   ITP-c0 + beta-D-Mannose → H+-c0 + IDP-c0 + D-mannose-6-phosphate-c0  (cytosol)
   Genes: NZ_KI912532_1_1518176_1517277

33. dATP:D-mannose 6-phosphotransferase, EC 2.7.1.1, 2.7.1.2
   dATP-c0 + ALPHA-D-MANNOSE → H+-c0 + D-mannose-6-phosphate-c0 + dADP-c0  (cytosol)
   Genes: NZ_KI912532_1_1518176_1517277

34. dATP:D-mannose 6-phosphotransferase, EC 2.7.1.1, 2.7.1.2
   dATP-c0 + beta-D-Mannose → H+-c0 + D-mannose-6-phosphate-c0 + dADP-c0  (cytosol)
   Genes: NZ_KI912532_1_1518176_1517277

35. ATP:alpha-D-glucose 6-phosphotransferase, EC 2.7.1.1, 2.7.1.2
   ATP-c0 + alpha-D-Glucose-c0 → H+-c0 + ADP-c0 + alpha-D-Glucose 6-phosphate-c0  (cytosol)
   Genes: NZ_KI912532_1_1518176_1517277

36. ATP:D-glucosamine 6-phosphotransferase, EC 2.7.1.1, 2.7.1.2
   ATP-c0 + beta-D-Glucosamine → H+-c0 + ADP-c0 + D-Glucosamine phosphate-c0  (cytosol)
   Genes: NZ_KI912532_1_1518176_1517277

37. ITP:D-glucosamine 6-phosphotransferase, EC 2.7.1.1, 2.7.1.2
   ITP-c0 + beta-D-Glucosamine → H+-c0 + IDP-c0 + D-Glucosamine phosphate-c0  (cytosol)
   Genes: NZ_KI912532_1_1518176_1517277

38. dATP:D-glucosamine 6-phosphotransferase, EC 2.7.1.1, 2.7.1.2
   dATP-c0 + beta-D-Glucosamine → H+-c0 + D-Glucosamine phosphate-c0 + dADP-c0  (cytosol)
   Genes: NZ_KI912532_1_1518176_1517277

39. ATP:D-fructose 6-phosphotransferase, EC 2.7.1.4
   ATP-c0 + beta-D-Fructose-c0 → H+-c0 + ADP-c0 + beta-D-Fructose 6-phosphate-c0  (cytosol)
   Genes: NZ_KI912532_1_1518176_1517277 or NZ_KI912532_1_839601_840488

Subsystem: UDP-N-acetyl-D-galactosamine biosynthesis II